# Metabolic pathways - Ideonella dechloratans (part 5 of 8)
KEGG pathway idc01100
Organism: Ideonella dechloratans (Prokaryotes > Bacteria > Betaproteobacteria > Ideonella)
Genes are placed on KEGG's reference pathway by orthology. The organism may not use every step.

Formaldehyde assimilation, serine pathway (module M00346, partly present):
(4) D-Glycerate <=> 2-Phospho-D-glycerate. D-Glycerate + ATP <=> 2-Phospho-D-glycerate + ADP (R08572, EC 2.7.1.165). Catalysed by glycerate 2-kinase: LRM40_13485.
(5) 2-Phospho-D-glycerate <=> Phosphoenolpyruvate. Reaction R00658 (eno), as in step 9 of module M00001.
(6) Phosphoenolpyruvate <=> Oxaloacetate. Reaction R00345 (ppc), as in step 3 of module M00173.
(7) Oxaloacetate <=> (S)-Malate. Reaction R00342 (LRM40_07885), as in step 10 of module M00009.
(8) (S)-Malate <=> L-Malyl-CoA. Reaction R01256. No gene is listed for this step.
(9) L-Malyl-CoA <=> Glyoxylate. Reaction R00473. No gene is listed for this step.
(10) Glyoxylate <=> Glycine. Reaction R00588. No gene is listed for this step.

De novo pyrimidine biosynthesis, glutamine (+ PRPP) => UMP (module M00051, partly present):
(1) L-Glutamine <=> Carbamoyl phosphate. 2 ATP + L-Glutamine + HCO3- + H2O <=> 2 ADP + Orthophosphate + L-Glutamate + Carbamoyl phosphate (R00575, EC 6.3.5.5). Catalysed by carbamoyl-phosphate synthase large subunit: carB (LRM40_12325); carbamoyl-phosphate synthase small subunit: carA (LRM40_12335).
(2) Carbamoyl phosphate <=> N-Carbamoyl-L-aspartate. Carbamoyl phosphate + L-Aspartate <=> Orthophosphate + N-Carbamoyl-L-aspartate (R01397, EC 2.1.3.2). Catalysed by aspartate carbamoyltransferase catalytic subunit: LRM40_13770.
(3) N-Carbamoyl-L-aspartate <=> (S)-Dihydroorotate. (S)-Dihydroorotate + H2O <=> N-Carbamoyl-L-aspartate (R01993, EC 3.5.2.3). Catalysed by dihydroorotase: pyrC (LRM40_04515), LRM40_13765.
(4) (S)-Dihydroorotate <=> Orotate. (S)-Dihydroorotate + Quinone <=> Orotate + Hydroquinone (R01868, EC 1.3.5.2). Catalysed by dihydroorotate dehydrogenase: LRM40_12445.
(5) Orotate + 5-Phospho-alpha-D-ribose 1-diphosphate <=> Orotidine 5'-phosphate. Orotidine 5'-phosphate + Diphosphate <=> Orotate + 5-Phospho-alpha-D-ribose 1-diphosphate (R01870, EC 2.4.2.10). Catalysed by orotate phosphoribosyltransferase: pyrE (LRM40_16770).
(6) Orotidine 5'-phosphate <=> UMP. Orotidine 5'-phosphate <=> UMP + CO2 (R00965, EC 4.1.1.23). Catalysed by orotidine-5'-phosphate decarboxylase: pyrF (LRM40_16490).

Leucine degradation, leucine => acetoacetate + acetyl-CoA (module M00036, partly present):
(1) L-Leucine <=> 4-Methyl-2-oxopentanoate. L-Leucine + 2-Oxoglutarate <=> 4-Methyl-2-oxopentanoate + L-Glutamate (R01090, EC 2.6.1.42). Catalysed by branched-chain amino acid aminotransferase: LRM40_01530, LRM40_10810.
(2) 4-Methyl-2-oxopentanoate + Enzyme N6-(lipoyl)lysine => [Dihydrolipoyllysine-residue (2-methylpropanoyl)transferase] S-(3-methylbutanoyl)dihydrolipoyllysine. Reaction R07601 then R07602. No gene is listed for this step.
(3) [Dihydrolipoyllysine-residue (2-methylpropanoyl)transferase] S-(3-methylbutanoyl)dihydrolipoyllysine <=> 3-Methylbutanoyl-CoA + Enzyme N6-(dihydrolipoyl)lysine. Reaction R04097. No gene is listed for this step.
(4) Enzyme N6-(dihydrolipoyl)lysine <=> Enzyme N6-(lipoyl)lysine. Reaction R07618 (lpdA), as in step 6 of module M00009.
(5) From the product of step 3: 3-Methylbutanoyl-CoA <=> 3-Methylcrotonyl-CoA. 3-Methylbutanoyl-CoA + FAD <=> 3-Methylcrotonyl-CoA + FADH2 (R04095, EC 1.3.8.4, 1.3.8.7). Catalysed by acyl-CoA dehydrogenase: LRM40_21240; isovaleryl-CoA dehydrogenase: LRM40_06450.
(6) 3-Methylcrotonyl-CoA <=> 3-Methylglutaconyl-CoA. ATP + 3-Methylcrotonyl-CoA + HCO3- <=> ADP + Orthophosphate + 3-Methylglutaconyl-CoA (R04138, EC 6.4.1.4). Catalysed by 3-methylcrotonyl-CoA carboxylase alpha subunit: LRM40_06430; 3-methylcrotonyl-CoA carboxylase beta subunit: LRM40_06440.
(7) 3-Methylglutaconyl-CoA <=> (S)-3-Hydroxy-3-methylglutaryl-CoA. (S)-3-Hydroxy-3-methylglutaryl-CoA <=> 3-Methylglutaconyl-CoA + H2O (R02085, EC 4.2.1.18). Catalysed by methylglutaconyl-CoA hydratase: LRM40_06435.
(8) (S)-3-Hydroxy-3-methylglutaryl-CoA <=> Acetoacetate. (S)-3-Hydroxy-3-methylglutaryl-CoA <=> Acetyl-CoA + Acetoacetate (R01360, EC 4.1.3.4). Catalysed by hydroxymethylglutaryl-CoA lyase: LRM40_06425.

NAD biosynthesis, tryptophan => quinolinate => NAD (module M00912, partly present):
(1) L-Tryptophan <=> L-Formylkynurenine. L-Tryptophan + Oxygen <=> L-Formylkynurenine (R00678, EC 1.13.11.11). Catalysed by tryptophan 2,3-dioxygenase: kynA (LRM40_12585).
(2) L-Formylkynurenine <=> L-Kynurenine. L-Formylkynurenine + H2O <=> Formate + L-Kynurenine (R01959, EC 3.5.1.9). Catalysed by arylformamidase: kynB (LRM40_12575).
(3) L-Kynurenine <=> 3-Hydroxy-L-kynurenine. Reaction R01960. No gene is listed for this step.
(4) 3-Hydroxy-L-kynurenine <=> 3-Hydroxyanthranilate. 3-Hydroxy-L-kynurenine + H2O <=> 3-Hydroxyanthranilate + L-Alanine (R02668, EC 3.7.1.3). Catalysed by kynureninase: kynU (LRM40_12580).
(5) 3-Hydroxyanthranilate <=> 2-Amino-3-carboxymuconate semialdehyde. Reaction R02665. No gene is listed for this step.
(6) 2-Amino-3-carboxymuconate semialdehyde <=> Quinolinate. Quinolinate + H2O <=> 2-Amino-3-carboxymuconate semialdehyde (R04293). Non-enzymatic.
(7) Quinolinate <=> Nicotinate D-ribonucleotide. Reaction R03348 (nadC), as in step 3 of module M00115.
(8) Nicotinate D-ribonucleotide <=> Deamino-NAD+. Reaction R03005 (nadD), as in step 4 of module M00115.
(9) Deamino-NAD+ <=> NAD+. Reaction R00257 (LRM40_11355), as in step 5 of module M00115.

Pyridoxal phosphate biosynthesis, erythrose-4P => pyridoxal-P (module M00124, partly present):
(1) D-Erythrose 4-phosphate <=> 4-Phospho-D-erythronate. Reaction R01825. No gene is listed for this step.
(2) 4-Phospho-D-erythronate <=> 2-Oxo-3-hydroxy-4-phosphobutanoate. Reaction R04210. No gene is listed for this step.
(3) 2-Oxo-3-hydroxy-4-phosphobutanoate <=> O-Phospho-4-hydroxy-L-threonine. O-Phospho-4-hydroxy-L-threonine + 2-Oxoglutarate <=> 2-Oxo-3-hydroxy-4-phosphobutanoate + L-Glutamate (R05085, EC 2.6.1.52). Catalysed by phosphoserine aminotransferase: serC.
(4) O-Phospho-4-hydroxy-L-threonine <=> 2-Amino-3-oxo-4-phosphonooxybutyrate. O-Phospho-4-hydroxy-L-threonine + NAD+ <=> 2-Amino-3-oxo-4-phosphonooxybutyrate + NADH + H+ (R05681, EC 1.1.1.262). Catalysed by 4-hydroxythreonine-4-phosphate dehydrogenase: pdxA (LRM40_04920).
(5) 2-Amino-3-oxo-4-phosphonooxybutyrate <=> 3-Amino-2-oxopropyl phosphate. 2-Amino-3-oxo-4-phosphonooxybutyrate <=> 3-Amino-2-oxopropyl phosphate + CO2 (R07406, EC 1.1.1.262). Catalysed by 4-hydroxythreonine-4-phosphate dehydrogenase: pdxA.
(6) 3-Amino-2-oxopropyl phosphate <=> Pyridoxine phosphate. 3-Amino-2-oxopropyl phosphate + 1-Deoxy-D-xylulose 5-phosphate <=> Pyridoxine phosphate + Orthophosphate + 2 H2O (R05838, EC 2.6.99.2). Catalysed by pyridoxine 5-phosphate synthase: LRM40_05495.
(7) Pyridoxine phosphate <=> Pyridoxal phosphate. Pyridoxine phosphate + Oxygen <=> Hydrogen peroxide + Pyridoxal phosphate (R00278, EC 1.4.3.5). Catalysed by pyridoxamine 5'-phosphate oxidase: LRM40_05245, pdxH (LRM40_06170).

Thiamine biosynthesis, prokaryotes, AIR (+ DXP/glycine) => TMP/TPP (module M00895, partly present):
(1) Sulfur-carrier protein <=> Adenylyl-[sulfur-carrier protein]. Reaction R07459. No gene is listed for this step.
(2) Adenylyl-[sulfur-carrier protein] <=> Thiocarboxy-[sulfur-carrier protein]. Reaction R07461. No gene is listed for this step.
(3) New starting compound: Glycine <=> Iminoglycine. Glycine + Oxygen <=> Iminoglycine + Hydrogen peroxide (R07463, EC 1.4.3.19). Catalysed by glycine oxidase: LRM40_01620.
(4) 1-Deoxy-D-xylulose 5-phosphate + Iminoglycine + Thiocarboxy-[sulfur-carrier protein] <=> 2-[(2R,5Z)-2-Carboxy-4-methylthiazol-5(2H)-ylidene]ethyl phosphate. 1-Deoxy-D-xylulose 5-phosphate + Iminoglycine + Thiocarboxy-[sulfur-carrier protein] <=> 2-[(2R,5Z)-2-Carboxy-4-methylthiazol-5(2H)-ylidene]ethyl phosphate + Sulfur-carrier protein + 2 H2O (R10247, EC 2.8.1.10). Catalysed by thiazole synthase: LRM40_01610.
(5) 2-[(2R,5Z)-2-Carboxy-4-methylthiazol-5(2H)-ylidene]ethyl phosphate <=> 2-(2-Carboxy-4-methylthiazol-5-yl)ethyl phosphate. Reaction R09977. No gene is listed for this step.
(6) New starting compound: Aminoimidazole ribotide <=> 4-Amino-2-methyl-5-(phosphooxymethyl)pyrimidine. Aminoimidazole ribotide + S-Adenosyl-L-methionine <=> 4-Amino-2-methyl-5-(phosphooxymethyl)pyrimidine + 5'-Deoxyadenosine + L-Methionine + Formate + CO (R03472, EC 4.1.99.17). Catalysed by phosphomethylpyrimidine synthase: thiC (LRM40_01625).
(7) 4-Amino-2-methyl-5-(phosphooxymethyl)pyrimidine <=> 4-Amino-5-hydroxymethyl-2-methylpyrimidine diphosphate. ATP + 4-Amino-2-methyl-5-(phosphooxymethyl)pyrimidine <=> ADP + 4-Amino-5-hydroxymethyl-2-methylpyrimidine diphosphate (R04509, EC 2.7.4.7). Catalysed by hydroxymethylpyrimidine/phosphomethylpyrimidine kinase: LRM40_13830.
(8) 4-Amino-5-hydroxymethyl-2-methylpyrimidine diphosphate + 2-(2-Carboxy-4-methylthiazol-5-yl)ethyl phosphate <=> Thiamin monophosphate. Reaction R10712. No gene is listed for this step.
(9) Thiamin monophosphate <=> Thiamin diphosphate. ATP + Thiamin monophosphate <=> ADP + Thiamin diphosphate (R00617, EC 2.7.4.16). Catalysed by thiamine-monophosphate kinase: thiL (LRM40_16355).

Methylcitrate cycle (module M00982, partly present):
(1) Oxaloacetate + Propanoyl-CoA <=> 2-Methylcitrate. Reaction R00931. No gene is listed for this step.
(2) 2-Methylcitrate <=> 2-Methyl-trans-aconitate. Reaction R11263. No gene is listed for this step.
(3) 2-Methyl-trans-aconitate <=> (Z)-But-2-ene-1,2,3-tricarboxylate. Reaction R11264. No gene is listed for this step.
(4) (Z)-But-2-ene-1,2,3-tricarboxylate <=> (2S,3R)-3-Hydroxybutane-1,2,3-tricarboxylate. (2S,3R)-3-Hydroxybutane-1,2,3-tricarboxylate <=> (Z)-But-2-ene-1,2,3-tricarboxylate + H2O (R04425, EC 4.2.1.99). Catalysed by aconitate hydratase 2 / 2-methylisocitrate dehydratase: acnB; aconitate hydratase A / 2-methylisocitrate dehydratase: acnA.
(5) (2S,3R)-3-Hydroxybutane-1,2,3-tricarboxylate <=> Succinate. (2S,3R)-3-Hydroxybutane-1,2,3-tricarboxylate <=> Pyruvate + Succinate (R00409, EC 4.1.3.30). Catalysed by isocitrate/methylisocitrate lyase: aceA.
(6) Succinate <=> Fumarate. Reaction R02164 (sdhA, LRM40_07910, sdhC, sdhD), as in step 8 of module M00009.
(7) Fumarate <=> (S)-Malate. Reaction R01082 (LRM40_11455, fumC), as in step 9 of module M00009.
(8) (S)-Malate <=> Oxaloacetate. Reaction R00342 (LRM40_07885), as in step 10 of module M00009.

ADP-LDmanHep biosynthesis, sedoheptulose-7P => ADP-LDmanHep (module M00064, partly present):
(1) Sedoheptulose 7-phosphate <=> D-glycero-beta-D-manno-Heptose 7-phosphate (R05645, EC 5.3.1.28). Catalysed by D-sedoheptulose 7-phosphate isomerase: LRM40_00785, LRM40_07370, LRM40_12160.
(2) D-glycero-beta-D-manno-Heptose 7-phosphate <=> D-glycero-beta-D-manno-Heptose 1,7-bisphosphate. ATP + D-glycero-beta-D-manno-Heptose 7-phosphate <=> ADP + D-glycero-beta-D-manno-Heptose 1,7-bisphosphate (R05646, EC 2.7.1.167). Catalysed by D-glycero-beta-D-manno-heptose-7-phosphate kinase: rfaE1 (LRM40_12165).
(3) D-glycero-beta-D-manno-Heptose 1,7-bisphosphate <=> D-glycero-beta-D-manno-Heptose 1-phosphate. D-glycero-beta-D-manno-Heptose 1,7-bisphosphate + H2O <=> D-glycero-beta-D-manno-Heptose 1-phosphate + Orthophosphate (R05647, EC 3.1.3.82). Catalysed by D-glycero-D-manno-heptose 1,7-bisphosphate phosphatase: gmhB (LRM40_02960), gmhB (LRM40_12170).
(4) D-glycero-beta-D-manno-Heptose 1-phosphate <=> ADP-D-glycero-beta-D-manno-heptose. ATP + D-glycero-beta-D-manno-Heptose 1-phosphate <=> Diphosphate + ADP-D-glycero-beta-D-manno-heptose (R05644, EC 2.7.7.70). Catalysed by D-glycero-beta-D-manno-heptose 1-phosphate adenylyltransferase: rfaE2 (LRM40_12180).
(5) ADP-D-glycero-beta-D-manno-heptose <=> ADP-L-glycero-beta-D-manno-heptose. Reaction R05176. No gene is listed for this step.

Tyrosine degradation, tyrosine => homogentisate (module M00044, partly present):
(1) L-Tyrosine <=> 3-(4-Hydroxyphenyl)pyruvate. Reaction R00734 (hisC, LRM40_20440, LRM40_01415, LRM40_10380), as in step 3 of module M00025.
(2) 3-(4-Hydroxyphenyl)pyruvate <=> Homogentisate. 3-(4-Hydroxyphenyl)pyruvate + Oxygen <=> Homogentisate + CO2 (R02521, EC 1.13.11.27). Catalysed by 4-hydroxyphenylpyruvate dioxygenase: hppD (LRM40_19400).
(3) Homogentisate <=> 4-Maleylacetoacetate. Reaction R02519. No gene is listed for this step.
(4) 4-Maleylacetoacetate <=> 4-Fumarylacetoacetate (R03181, EC 5.2.1.2). Catalysed by maleylacetoacetate isomerase: maiA (LRM40_09235).
(5) 4-Fumarylacetoacetate <=> Acetoacetate + Fumarate. Acetoacetate + Fumarate <=> 4-Fumarylacetoacetate + H2O (R01364, EC 3.7.1.2). Catalysed by fumarylacetoacetase: fahA (LRM40_19390); fumarylacetoacetate (FAA) hydrolase: LRM40_15925.

CDP-Tyv biosynthesis, Glc-1P => CDP-Par => CDP-Tyv (module M01029, partly present):
(1) D-Glucose 1-phosphate <=> CDP-glucose. CTP + D-Glucose 1-phosphate <=> Diphosphate + CDP-glucose (R00956, EC 2.7.7.33). Catalysed by glucose-1-phosphate cytidylyltransferase: rfbF (LRM40_13160).
(2) CDP-glucose <=> CDP-4-dehydro-6-deoxy-D-glucose. CDP-glucose <=> CDP-4-dehydro-6-deoxy-D-glucose + H2O (R02426, EC 4.2.1.45). Catalysed by CDP-glucose 4,6-dehydratase: rfbG (LRM40_13155).
(3) CDP-4-dehydro-6-deoxy-D-glucose <=> CDP-4-dehydro-3,6-dideoxy-D-glucose. CDP-4-dehydro-3,6-dideoxy-D-glucose + NAD+ + H2O <=> CDP-4-dehydro-6-deoxy-D-glucose + NADH + H+ (R03391, EC 1.17.1.1). Catalysed by CDP-4-dehydro-6-deoxyglucose reductase, E3: LRM40_07650; CDP-4-dehydro-6-deoxyglucose reductase, E1: rfbH (LRM40_13150). Alternatively: CDP-4-dehydro-3,6-dideoxy-D-glucose + NADP+ + H2O <=> CDP-4-dehydro-6-deoxy-D-glucose + NADPH + H+ (R03392, EC 1.17.1.1). Catalysed by CDP-4-dehydro-6-deoxyglucose reductase, E3: LRM40_07650; CDP-4-dehydro-6-deoxyglucose reductase, E1: rfbH.
(4) CDP-4-dehydro-3,6-dideoxy-D-glucose <=> CDP-3,6-dideoxy-D-glucose. Reaction R04265. No gene is listed for this step.
(5) CDP-3,6-dideoxy-D-glucose <=> CDP-3,6-dideoxy-D-mannose. Reaction R04266. No gene is listed for this step.

UDP-ManNAc3NAcA biosynthesis, UDP-GlcNAc => UDP-ManNAc3NAcA (module M01035, partly present):
(1) UDP-N-acetyl-alpha-D-glucosamine <=> UDP-N-acetyl-2-amino-2-deoxy-D-glucuronate. UDP-N-acetyl-alpha-D-glucosamine + 2 NAD+ + H2O <=> UDP-N-acetyl-2-amino-2-deoxy-D-glucuronate + 2 NADH + 2 H+ (R00421, EC 1.1.1.136). Catalysed by UDP-N-acetyl-D-glucosamine/UDP-N-acetyl-D-galactosamine dehydrogenase: LRM40_05255.
(2) UDP-N-acetyl-2-amino-2-deoxy-D-glucuronate <=> UDP-2-acetamido-2-deoxy-alpha-D-ribo-hex-3-uluronate. UDP-N-acetyl-2-amino-2-deoxy-D-glucuronate + NAD+ <=> UDP-2-acetamido-2-deoxy-alpha-D-ribo-hex-3-uluronate + NADH + H+ (R10140, EC 1.1.1.335). Catalysed by UDP-N-acetyl-2-amino-2-deoxyglucuronate dehydrogenase: LRM40_05260.
(3) UDP-2-acetamido-2-deoxy-alpha-D-ribo-hex-3-uluronate <=> UDP-2-acetamido-3-amino-2,3-dideoxy-alpha-D-glucuronate. UDP-2-acetamido-2-deoxy-alpha-D-ribo-hex-3-uluronate + L-Glutamate <=> UDP-2-acetamido-3-amino-2,3-dideoxy-alpha-D-glucuronate + 2-Oxoglutarate (R10141, EC 2.6.1.98). Catalysed by UDP-2-acetamido-2-deoxy-ribo-hexuluronate aminotransferase: LRM40_05270.
(4) UDP-2-acetamido-3-amino-2,3-dideoxy-alpha-D-glucuronate <=> UDP-2,3-diacetamido-2,3-dideoxy-alpha-D-glucuronate. Acetyl-CoA + UDP-2-acetamido-3-amino-2,3-dideoxy-alpha-D-glucuronate <=> CoA + UDP-2,3-diacetamido-2,3-dideoxy-alpha-D-glucuronate (R10100, EC 2.3.1.201). Catalysed by UDP-2-acetamido-3-amino-2,3-dideoxy-glucuronate N-acetyltransferase: LRM40_05265.
(5) UDP-2,3-diacetamido-2,3-dideoxy-alpha-D-glucuronate <=> UDP-2,3-diacetamido-2,3-dideoxy-alpha-D-mannuronate. Reaction R09600. No gene is listed for this step.

C10-C20 isoprenoid biosynthesis, bacteria (module M00364, partly present):
(1) Dimethylallyl diphosphate + Isopentenyl diphosphate <=> Geranyl diphosphate. Dimethylallyl diphosphate + Isopentenyl diphosphate <=> Diphosphate + Geranyl diphosphate (R01658, EC 2.5.1.1). Catalysed by farnesyl diphosphate synthase: LRM40_07210; geranylgeranyl diphosphate synthase, type I: LRM40_21295.
(2) Geranyl diphosphate + Isopentenyl diphosphate <=> trans,trans-Farnesyl diphosphate. Geranyl diphosphate + Isopentenyl diphosphate <=> Diphosphate + trans,trans-Farnesyl diphosphate (R02003, EC 2.5.1.10). Catalysed by farnesyl diphosphate synthase: LRM40_07210; geranylgeranyl diphosphate synthase, type I: LRM40_21295.
(3) trans,trans-Farnesyl diphosphate + Isopentenyl diphosphate <=> Geranylgeranyl diphosphate. trans,trans-Farnesyl diphosphate + Isopentenyl diphosphate <=> Diphosphate + Geranylgeranyl diphosphate (R02061, EC 2.5.1.29). Catalysed by geranylgeranyl diphosphate synthase, type I: LRM40_21295.

Polyamine biosynthesis, arginine => agmatine => putrescine => spermidine (module M00133, partly present):
(1) L-Arginine <=> Agmatine. L-Arginine <=> Agmatine + CO2 (R00566, EC 4.1.1.19). Catalysed by arginine decarboxylase: LRM40_09710; arginine decarboxylase: LRM40_12705.
(2) Agmatine <=> Putrescine. Agmatine + H2O <=> Putrescine + Urea (R01157, EC 3.5.3.11). Catalysed by agmatinase: speB (LRM40_09550).
(3) New starting compound: S-Adenosyl-L-methionine <=> S-Adenosylmethioninamine. Reaction R00178. No gene is listed for this step.
(4) S-Adenosylmethioninamine + Putrescine <=> Spermidine. S-Adenosylmethioninamine + Putrescine <=> 5'-Methylthioadenosine + Spermidine (R01920, EC 2.5.1.16). Catalysed by spermidine synthase: LRM40_16170.

GABA biosynthesis, prokaryotes, putrescine => GABA (module M00136, partly present):
(1) Putrescine <=> gamma-L-Glutamylputrescine. Reaction R07414. No gene is listed for this step.
(2) gamma-L-Glutamylputrescine <=> gamma-Glutamyl-gamma-aminobutyraldehyde. gamma-L-Glutamylputrescine + H2O + Oxygen <=> gamma-Glutamyl-gamma-aminobutyraldehyde + Ammonia + Hydrogen peroxide (R07415, EC 1.4.3.-). Catalysed by gamma-glutamylputrescine oxidase: LRM40_09565.
(3) gamma-Glutamyl-gamma-aminobutyraldehyde <=> 4-(L-gamma-Glutamylamino)butanoate. gamma-Glutamyl-gamma-aminobutyraldehyde + NAD+ + H2O <=> 4-(L-gamma-Glutamylamino)butanoate + NADH + H+ (R07417, EC 1.2.1.99). Catalysed by 4-(gamma-glutamylamino)butanal dehydrogenase: LRM40_18495. Alternatively: gamma-Glutamyl-gamma-aminobutyraldehyde + NADP+ + H2O <=> 4-(L-gamma-Glutamylamino)butanoate + NADPH + H+ (R07418, EC 1.2.1.99). Catalysed by 4-(gamma-glutamylamino)butanal dehydrogenase: LRM40_18495.
(4) 4-(L-gamma-Glutamylamino)butanoate <=> 4-Aminobutanoate. Reaction R07419. No gene is listed for this step.

C1-unit interconversion, prokaryotes (module M00140, partly present):
(1) Tetrahydrofolate <=> 5,10-Methylenetetrahydrofolate. Reaction R00945 (LRM40_06140), as in step 1 of module M00346.
(2) 5,10-Methylenetetrahydrofolate <=> 5,10-Methenyltetrahydrofolate. 5,10-Methylenetetrahydrofolate + NADP+ <=> 5,10-Methenyltetrahydrofolate + NADPH (R01220, EC 1.5.1.5). Catalysed by methylenetetrahydrofolate dehydrogenase (NADP+) / methenyltetrahydrofolate cyclohydrolase: folD (LRM40_09195).
(3) 5,10-Methenyltetrahydrofolate <=> 10-Formyltetrahydrofolate. 5,10-Methenyltetrahydrofolate + H2O <=> 10-Formyltetrahydrofolate + H+ (R01655, EC 3.5.4.9). Catalysed by methylenetetrahydrofolate dehydrogenase (NADP+) / methenyltetrahydrofolate cyclohydrolase: folD.
(4) 10-Formyltetrahydrofolate <=> Tetrahydrofolate. Reaction R00943. No gene is listed for this step.

Entner-Doudoroff pathway, glucose-6P => glyceraldehyde-3P + pyruvate (module M00008, partly present):
(1) beta-D-Glucose 6-phosphate <=> D-Glucono-1,5-lactone 6-phosphate. Reaction R02736 (zwf), as in step 1 of module M00004.
(2) D-Glucono-1,5-lactone 6-phosphate <=> 6-Phospho-D-gluconate. Reaction R02035. No gene is listed for this step.
(3) 6-Phospho-D-gluconate <=> 2-Dehydro-3-deoxy-6-phospho-D-gluconate. 6-Phospho-D-gluconate <=> 2-Dehydro-3-deoxy-6-phospho-D-gluconate + H2O (R02036, EC 4.2.1.12). Catalysed by phosphogluconate dehydratase: edd (LRM40_05070), edd (LRM40_06180).
(4) 2-Dehydro-3-deoxy-6-phospho-D-gluconate <=> D-Glyceraldehyde 3-phosphate + Pyruvate (R05605, EC 4.1.2.14). Catalysed by 2-dehydro-3-deoxyphosphogluconate aldolase / (4S)-4-hydroxy-2-oxoglutarate aldolase: eda (LRM40_05065).

Isoleucine biosynthesis, pyruvate => 2-oxobutanoate (module M00535, partly present):
(1) Pyruvate <=> (R)-2-Methylmalate. Reaction R07399. No gene is listed for this step.
(2) (R)-2-Methylmalate <=> 2-Methylmaleate. (R)-2-Methylmalate <=> 2-Methylmaleate + H2O (R03896, EC 4.2.1.35). Catalysed by 3-isopropylmalate/(R)-2-methylmalate dehydratase large subunit: leuC; 3-isopropylmalate/(R)-2-methylmalate dehydratase small subunit: leuD.
(3) 2-Methylmaleate <=> D-erythro-3-Methylmalate. 2-Methylmaleate + H2O <=> D-erythro-3-Methylmalate (R03898, EC 4.2.1.35). Catalysed by 3-isopropylmalate/(R)-2-methylmalate dehydratase large subunit: leuC; 3-isopropylmalate/(R)-2-methylmalate dehydratase small subunit: leuD.
(4) D-erythro-3-Methylmalate <=> 2-Oxobutanoate. 2-Oxobutanoate + CO2 + NADH + H+ <=> D-erythro-3-Methylmalate + NAD+ (R00994, EC 1.1.1.85). Catalysed by 3-isopropylmalate dehydrogenase: leuB.

Methionine degradation (module M00035, partly present):
(1) L-Methionine <=> S-Adenosyl-L-methionine. Orthophosphate + Diphosphate + S-Adenosyl-L-methionine <=> ATP + L-Methionine + H2O (R00177, EC 2.5.1.6). Catalysed by S-adenosylmethionine synthetase: metK (LRM40_14900).
(2) S-Adenosyl-L-methionine <=> S-Adenosyl-L-homocysteine. Reaction R04858. No gene is listed for this step.
(3) S-Adenosyl-L-homocysteine <=> L-Homocysteine. S-Adenosyl-L-homocysteine + H2O <=> Adenosine + L-Homocysteine (R00192, EC 3.13.2.1). Catalysed by adenosylhomocysteinase: ahcY (LRM40_15010).
(4) L-Serine + L-Homocysteine <=> L-Cystathionine. Reaction R01290. No gene is listed for this step.

Acylglycerol degradation (module M00098, partly present):
(1) Triacylglycerol <=> 1,2-Diacyl-sn-glycerol. Triacylglycerol + H2O <=> 1,2-Diacyl-sn-glycerol + Fatty acid (R02250, EC 3.1.1.3). Catalysed by triacylglycerol lipase: LRM40_06805.
(2) 1,2-Diacyl-sn-glycerol <=> 1-Acylglycerol. 1,2-Diacyl-sn-glycerol + H2O <=> 1-Acylglycerol + Fatty acid (R02687, EC 3.1.1.3). Catalysed by triacylglycerol lipase: LRM40_06805.
(3) 1-Acylglycerol <=> Glycerol. Reaction R01351. No gene is listed for this step.

Propanoyl-CoA metabolism, propanoyl-CoA => succinyl-CoA (module M00741, partly present):
(1) Propanoyl-CoA <=> (S)-Methylmalonyl-CoA. ATP + Propanoyl-CoA + HCO3- <=> ADP + Orthophosphate + (S)-Methylmalonyl-CoA (R01859, EC 6.4.1.3). Catalysed by propionyl-CoA carboxylase alpha subunit: LRM40_07960; propionyl-CoA carboxylase beta subunit: LRM40_07955.
(2) (S)-Methylmalonyl-CoA <=> (R)-Methylmalonyl-CoA. Reaction R02765. No gene is listed for this step.
(3) (R)-Methylmalonyl-CoA <=> Succinyl-CoA (R00833, EC 5.4.99.2). Catalysed by methylmalonyl-CoA mutase: scpA (LRM40_07940).

GDP-DDmanHep biosynthesis, sedoheptulose-7P => GDP-DDmanHep (module M01028, partly present):
(1) Sedoheptulose 7-phosphate <=> D-glycero-alpha-D-manno-Heptose 7-phosphate (R09769, EC 5.3.1.28). Catalysed by D-sedoheptulose 7-phosphate isomerase: LRM40_00785, LRM40_07370, LRM40_12160.
(2) D-glycero-alpha-D-manno-Heptose 7-phosphate <=> D-glycero-alpha-D-manno-Heptose 1,7-bisphosphate. Reaction R09770. No gene is listed for this step.
(3) D-glycero-alpha-D-manno-Heptose 1,7-bisphosphate <=> D-glycero-alpha-D-manno-Heptose 1-phosphate. D-glycero-alpha-D-manno-Heptose 1,7-bisphosphate + H2O <=> D-glycero-alpha-D-manno-Heptose 1-phosphate + Orthophosphate (R09771, EC 3.1.3.83). Catalysed by D-glycero-D-manno-heptose 1,7-bisphosphate phosphatase: gmhB.
(4) D-glycero-alpha-D-manno-Heptose 1-phosphate <=> GDP-D-glycero-alpha-D-manno-heptose. Reaction R09772. No gene is listed for this step.

Dimethylsulfoniopropionate (DMSP) degradation, demethylation pathway, DMSP => methanethiol (module M00990, partly present):
(1) S,S-Dimethyl-beta-propiothetin <=> 3-(Methylthio)propanoate. Reaction R10333. No gene is listed for this step.
(2) 3-(Methylthio)propanoate <=> 3-(Methylthio)propanoyl-CoA. ATP + 3-(Methylthio)propanoate + CoA <=> AMP + Diphosphate + 3-(Methylthio)propanoyl-CoA (R10820, EC 6.2.1.44). Catalysed by 3-(methylthio)propionyl---CoA ligase: LRM40_10055.
(3) 3-(Methylthio)propanoyl-CoA <=> 3-(Methylthio)acryloyl-CoA. 3-(Methylthio)propanoyl-CoA + Acceptor <=> 3-(Methylthio)acryloyl-CoA + Reduced acceptor (R11130, EC 1.3.99.41). Catalysed by 3-(methylsulfanyl)propanoyl-CoA dehydrogenase: LRM40_04405, LRM40_17940.
(4) 3-(Methylthio)acryloyl-CoA <=> Methanethiol + Acetaldehyde. Reaction R10936. No gene is listed for this step.

Further reactions:
- 3-Hydroxypropionyl-CoA <=> Propenoyl-CoA. 3-Hydroxypropionyl-CoA <=> Propenoyl-CoA + H2O (R03045, EC 4.2.1.17). Catalysed by enoyl-CoA hydratase: LRM40_05235.
- Propenoyl-CoA <=> Propanoyl-CoA. Propanoyl-CoA + NADP+ <=> Propenoyl-CoA + NADPH + H+ (R00919, EC 1.3.1.-). Catalysed by acrylyl-CoA reductase (NADPH): LRM40_17930, LRM40_18555.
- 3-Oxo-OPC8-CoA <=> OPC6-CoA. OPC6-CoA + Acetyl-CoA <=> CoA + 3-Oxo-OPC8-CoA (R07891, EC 2.3.1.16). Catalysed by acetyl-CoA acyltransferase: LRM40_04420.
- 3-Oxo-OPC6-CoA <=> OPC4-CoA. OPC4-CoA + Acetyl-CoA <=> CoA + 3-Oxo-OPC6-CoA (R07895, EC 2.3.1.16). Catalysed by acetyl-CoA acyltransferase: LRM40_04420.
- 3-Oxo-OPC4-CoA <=> (+)-7-Isojasmonic acid CoA. (+)-7-Isojasmonic acid CoA + Acetyl-CoA <=> CoA + 3-Oxo-OPC4-CoA (R07899, EC 2.3.1.16). Catalysed by acetyl-CoA acyltransferase: LRM40_04420.
- 2-Oxoglutarate + Acetyl-CoA <=> (R)-2-Hydroxybutane-1,2,4-tricarboxylate. Acetyl-CoA + H2O + 2-Oxoglutarate <=> (R)-2-Hydroxybutane-1,2,4-tricarboxylate + CoA (R00271, EC 2.3.3.14). Catalysed by homocitrate synthase NifV: nifV (LRM40_03230).
- Acetoacetyl-CoA <=> (R)-3-Hydroxybutanoyl-CoA. (R)-3-Hydroxybutanoyl-CoA + NADP+ <=> Acetoacetyl-CoA + NADPH + H+ (R01977, EC 1.1.1.36). Catalysed by acetoacetyl-CoA reductase: phbB (LRM40_09255).
- 2-Oxoglutarate <=> L-Glutamate. L-Glutamate + NADP+ + H2O <=> 2-Oxoglutarate + Ammonia + NADPH + H+ (R00248, EC 1.4.1.13, 1.4.1.3). Catalysed by glutamate dehydrogenase (NAD(P)+): LRM40_00880; glutamate synthase (NADPH) large chain: LRM40_03930; glutamate synthase (NADPH) small chain: LRM40_03935.
- 5'-Methylthioadenosine <=> 5-Methylthio-D-ribose. 5'-Methylthioadenosine + H2O <=> Adenine + 5-Methylthio-D-ribose (R01401, EC 3.2.2.9). Catalysed by adenosylhomocysteine nucleosidase: LRM40_13335, LRM40_17670.
- 5'-Methylthioadenosine <=> S-Methyl-5-thio-D-ribose 1-phosphate. 5'-Methylthioadenosine + Orthophosphate <=> Adenine + S-Methyl-5-thio-D-ribose 1-phosphate (R01402, EC 2.4.2.28). Catalysed by purine-nucleoside/S-methyl-5'-thioadenosine phosphorylase / adenosine deaminase: pgeF.
- 4-Methylthio-2-oxobutanoic acid <=> L-Methionine. 4-Methylthio-2-oxobutanoic acid + L-Glutamate <=> L-Methionine + 2-Oxoglutarate (R07396, EC 2.6.1.57). Catalysed by aromatic-amino-acid transaminase: LRM40_01415, LRM40_10380.
- Geranylgeranyl diphosphate <=> Prephytoene diphosphate. 2 Geranylgeranyl diphosphate <=> Diphosphate + Prephytoene diphosphate (R02065, EC 2.5.1.32). Catalysed by 15-cis-phytoene synthase: hpnD (LRM40_11275).
- Prephytoene diphosphate <=> 15-cis-Phytoene. Prephytoene diphosphate <=> Diphosphate + 15-cis-Phytoene (R04218, EC 2.5.1.32). Catalysed by 15-cis-phytoene synthase: hpnD.
- trans-Anhydromevalonate 5-phosphate <=> Isopentenyl phosphate. trans-Anhydromevalonate 5-phosphate <=> Isopentenyl phosphate + CO2 (R12895, EC 4.1.1.126). Catalysed by flavin prenyltransferase: LRM40_14025.
- 5-Aminopentanoate <=> 5-Oxopentanoate. 5-Aminopentanoate + 2-Oxoglutarate <=> 5-Oxopentanoate + L-Glutamate (R02274, EC 2.6.1.48). Catalysed by 5-aminovalerate/4-aminobutyrate aminotransferase: gabT (LRM40_08260).
- 5-Oxopentanoate <=> Glutarate. 5-Oxopentanoate + NAD+ + H2O <=> Glutarate + NADH + H+ (R02401, EC 1.2.1.20). Catalysed by succinate-semialdehyde dehydrogenase / glutarate-semialdehyde dehydrogenase: LRM40_08230.
- Glutarate <=> Glutaryl-CoA. Glutarate + Succinyl-CoA <=> Glutaryl-CoA + Succinate (R13035, EC 2.8.3.-). Catalysed by glutaryl-CoA transferase: LRM40_07625.
- Glutaryl-CoA <=> Crotonoyl-CoA. Glutaryl-CoA + Electron-transferring flavoprotein <=> Crotonoyl-CoA + Reduced electron-transferring flavoprotein + CO2 (R02488, EC 1.3.8.6). Catalysed by glutaryl-CoA dehydrogenase: LRM40_07630.
- L-2-Aminoadipate <=> 2-Oxoadipate. L-2-Aminoadipate + 2-Oxoglutarate <=> 2-Oxoadipate + L-Glutamate (R01939, EC 2.6.1.39). Catalysed by 2-aminoadipate transaminase: LRM40_12720.
- D-Ribulose 1,5-bisphosphate <=> 2-Phosphoglycolate + 3-Phospho-D-glycerate. D-Ribulose 1,5-bisphosphate + Oxygen <=> 3-Phospho-D-glycerate + 2-Phosphoglycolate (R03140, EC 4.1.1.39). Catalysed by ribulose-bisphosphate carboxylase large chain: LRM40_00280; ribulose-bisphosphate carboxylase small chain: LRM40_00275.
- 2-Phosphoglycolate <=> Glycolate. 2-Phosphoglycolate + H2O <=> Glycolate + Orthophosphate (R01334, EC 3.1.3.18). Catalysed by phosphoglycolate phosphatase: gph (LRM40_00250), LRM40_05525, gph (LRM40_15670).
- Glycolate + Oxygen <=> Glyoxylate + Hydrogen peroxide (R00475, EC 1.1.3.15). Catalysed by glycolate dehydrogenase FAD-linked subunit: LRM40_15895; glycolate dehydrogenase FAD-binding subunit: glcE (LRM40_15890); glycolate dehydrogenase iron-sulfur subunit: glcF (LRM40_15875).
- Glyoxylate + L-Glutamate <=> 2-Oxoglutarate + Glycine. Glycine + 2-Oxoglutarate <=> Glyoxylate + L-Glutamate (R00372, EC 2.6.1.-). Catalysed by 2-aminoadipate transaminase: LRM40_12720.
- Glyoxylate <=> Glycine. L-Alanine + Glyoxylate <=> Pyruvate + Glycine (R00369, EC 2.6.1.-). Catalysed by 2-aminoadipate transaminase: LRM40_12720.
- Hydroxypyruvate <=> D-Glycerate. D-Glycerate + NADP+ <=> Hydroxypyruvate + NADPH + H+ (R01392, EC 1.1.1.79, 1.1.1.81). Catalysed by glyoxylate/hydroxypyruvate/2-ketogluconate reductase: LRM40_09175.
- 1,4-Dihydroxy-2-naphthoate + all-trans-Polyprenyl diphosphate <=> Demethylmenaquinol. all-trans-Polyprenyl diphosphate + 1,4-Dihydroxy-2-naphthoate <=> Demethylmenaquinol + Diphosphate + CO2 (R10757, EC 2.5.1.74). Catalysed by 1,4-dihydroxy-2-naphthoate polyprenyltransferase: LRM40_05875.
- Demethylmenaquinol <=> Menaquinol. Demethylmenaquinol + S-Adenosyl-L-methionine <=> Menaquinol + S-Adenosyl-L-homocysteine (R09736, EC 2.1.1.163). Catalysed by demethylmenaquinone methyltransferase / 2-methoxy-6-polyprenyl-1,4-benzoquinol methylase: ubiE.
